Fatty Acid Degradation in Vibrio natriegens
Subsystem of Vibrio-natriegens-CCUG16371-LB (27410/27410-2020-group-project-group-7_vibrio-natriegens), a genome-scale metabolic model of Vibrio natriegens. It holds 3 reactions and 5 genes.
The model file names no subsystems; reactions are grouped by the subsystem or pathway that their identifiers have in BiGG, VMH, KEGG or MetaCyc, so a group may be only a fragment of its pathway.

reaction | equation | compartment | EC | gene rule | PMID
ACOAD1: Acyl-CoA dehydrogenase (butanoyl-CoA) | Crotonoyl-CoA + H+ + NADH -> Butanoyl-CoA + NAD+ | cytosol | 1.3.99.2 | WP_014233975.1 or WP_065303705.1 | -
ACOAD2: Acyl-CoA dehydrogenase (hexanoyl-CoA) | H+ + Trans-Hex-2-enoyl-CoA + NADH -> Hexanoyl-CoA (n-C6:0CoA) + NAD+ | cytosol | 1.3.1.44 | WP_065302762.1 or WP_065303705.1 | -
FACOAL140: Fatty acid  CoA ligase  tetradecanoate | ATP + CoA + Tetradecanoate (n-C14:0) -> AMP + Diphosphate + Tetradecanoyl-CoA (n-C14:0CoA) | cytosol | - | WP_065302598.1 or WP_065303662.1 | -